One subsystem of C_difficile_630 (cumbof/muODE), a genome-scale metabolic model of an organism or community that the file does not name: 11 reactions and 3 genes.

- Phosphate + Adenosine <=> Adenine + Ribose 1-phosphate in the cytosol. Adenosine:phosphate alpha-D-ribosyltransferase (EC 2.4.2.1), encoded by NC_009089_1_1256 or NC_009089_1_1712. KEGG R01561; MetaNetX MNXR103343.
- Phosphate + Deoxyadenosine <=> Adenine + deoxyribose-1-phosphate in the cytosol. Deoxyadenosine:orthophosphate ribosyltransferase (EC 2.4.2.1), encoded by NC_009089_1_1256 or NC_009089_1_1712. KEGG R02557; MetaNetX MNXR103344.
- Phosphate + Deoxyguanosine <=> Guanine + deoxyribose-1-phosphate in the cytosol. Deoxyguanosine:orthophosphate ribosyltransferase (EC 2.4.2.2, 2.4.2.4), encoded by NC_009089_1_1256 or NC_009089_1_1257 or NC_009089_1_1712. KEGG R01969; MetaNetX MNXR103346.
- Phosphate + Guanosine <=> Ribose 1-phosphate + Guanine in the cytosol. guanosine:phosphate alpha-D-ribosyltransferase (EC 2.4.2.1), encoded by NC_009089_1_1256 or NC_009089_1_1712. KEGG R02147; MetaNetX MNXR103345.
- Phosphate + Inosine <=> Ribose 1-phosphate + HYXN in the cytosol. inosine:phosphate alpha-D-ribosyltransferase (EC 2.4.2.1), encoded by NC_009089_1_1256 or NC_009089_1_1712. KEGG R01863; MetaNetX MNXR103347.
- Phosphate + Deoxyinosine <=> HYXN + deoxyribose-1-phosphate in the cytosol. Deoxyinosine:orthophosphate ribosyltransferase (EC 2.4.2.2, 2.4.2.4), encoded by NC_009089_1_1256 or NC_009089_1_1257 or NC_009089_1_1712. KEGG R02748; MetaNetX MNXR103348.
- Phosphate + Deoxyuridine <=> Uracil + deoxyribose-1-phosphate in the cytosol. deoxyuridine:orthophosphate 2-deoxy-D-ribosyltransferase (EC 2.4.2.2, 2.4.2.4), encoded by NC_009089_1_1256 or NC_009089_1_1257 or NC_009089_1_1712. KEGG R02484; MetaNetX MNXR97818.
- Phosphate + Nebularine <=> Ribose 1-phosphate + Purine in the cytosol. purine-nucleoside:phosphate ribosyltransferase (EC 2.4.2.1), encoded by NC_009089_1_1256 or NC_009089_1_1712. KEGG R08368; MetaNetX MNXR103350.
- Phosphate + N-Ribosylnicotinamide => H+ + Ribose 1-phosphate + Nicotinamide in the cytosol. N-Ribosylnicotinamide:orthophosphate ribosyltransferase (EC 2.4.2.1), encoded by NC_009089_1_1256 or NC_009089_1_1712. KEGG R02294; MetaNetX MNXR103048.
- Phosphate + Nicotinate D-ribonucleoside => H+ + Ribose 1-phosphate + Niacin in the cytosol. Nicotinate D-ribonucleoside:orthophosphate ribosyltransferase (EC 2.4.2.1), encoded by NC_009089_1_1256 or NC_009089_1_1712. KEGG R02295; MetaNetX MNXR102011.
- Phosphate + Xanthosine => Ribose 1-phosphate + XAN in the cytosol. Xanthosine:orthophosphate ribosyltransferase (EC 2.4.2.1), encoded by NC_009089_1_1256 or NC_009089_1_1712. KEGG R02297; MetaNetX MNXR103349.

Subsystem: fluoroacetate and fluorothreonine biosynthesis